De Novo Triacylglycerol Biosynthesis TG(14:1(9Z)/22:5(4Z,7Z,10Z,13Z,16Z)/22:5(7Z,10Z,13Z,16Z,19Z)) (SMP0088742, PW089761)

Organism: Rattus norvegicus
Category: Metabolic

Description
A triglyceride (TG, triacylglycerol, TAG, or triacylglyceride) is an ester derived from glycerol and three fatty acids. Triglycerides are the main constituents of body fat in humans and other animals, as well as vegetable fat. They are also present in the blood to enable the bidirectional transference of adipose fat and blood glucose from the liver, and are a major component of human skin oils (Wikipedia). De novo biosynthesis of triglycerides is also known as the phosphatidic acid pathway, and it is mainly associated with the liver and adipose tissue. All membrane-localized enzymes are coloured dark green in the image. First, dihydroxyacetone phosphate (or glycerone phosphate) from glycolysis is used by the cytosolic enzyme glycerol-3-phosphate dehydrogenase [NAD(+)] to synthesize sn-glycerol 3-phosphate. Second, the mitochondrial outer membrane enzyme glycerol-3-phosphate acyltransferase esterifies an acyl-group to the sn-1 position of sn-glycerol 3-phosphate to form 1-acyl-sn-glycerol 3-phosphate (lysophosphatidic acid or LPA). The next three steps are localized to the endoplasmic reticulum membrane. The enzyme 1-acyl-sn-glycerol-3-phosphate acyltransferase converts LPA into phosphatidic acid (1,2-diacyl-sn-glycerol 3-phosphate) by esterifying an acyl-group to the sn-2 position of the glycerol backbone. Next, magnesium-dependent phosphatidate phosphatase catalyzes the conversion of phosphatidic acid into diacylglycerol. Last, the enzyme diacylglycerol O-acyltransferase synthesizes triacylglycerol from diacylglycerol and a fatty acyl-CoA.

Reactions
1. NADH + Dihydroxyacetone phosphate + Hydrogen Ion => NAD + Glycerol 3-phosphate; catalyst: Glycerol-3-phosphate dehydrogenase [NAD(+)], cytoplasmic (Gpd1l)
2. Myristoleoyl-CoA + Glycerol 3-phosphate => Coenzyme A + LPA(14:1(9Z)/0:0); catalyst: Glycerol-3-phosphate acyltransferase 2, mitochondrial (Gpat2)
3. Transport: LPA(14:1(9Z)/0:0) [Mitochondrial Outer Membrane] => LPA(14:1(9Z)/0:0) [Endoplasmic Reticulum Membrane]
4. Osbondoyl-CoA + LPA(14:1(9Z)/0:0) => Coenzyme A + PA(14:1(9Z)/22:5(4Z,7Z,10Z,13Z,16Z)); catalyst: 1-acylglycerol-3-phosphate O-acyltransferase 1
5. Water + PA(14:1(9Z)/22:5(4Z,7Z,10Z,13Z,16Z)) => DG(14:1(9Z)/22:5(4Z,7Z,10Z,13Z,16Z)/0:0) + Phosphate; catalyst: Lipin 2
6. Clupanodonoyl-CoA + DG(14:1(9Z)/22:5(4Z,7Z,10Z,13Z,16Z)/0:0) => Coenzyme A + TG(14:1(9Z)/22:5(4Z,7Z,10Z,13Z,16Z)/22:5(7Z,10Z,13Z,16Z,19Z)); catalyst: Diacylglycerol O-acyltransferase (Dgat1)

Linked pathways
Glycolysis via Dihydroxyacetone phosphate

Proteins
Glycerol-3-phosphate dehydrogenase [NAD(+)] (Gpd1l, D3ZAP9); Glycerol-3-phosphate acyltransferase 2, mitochondrial (Gpat2, D3ZI76); 1-acylglycerol-3-phosphate O-acyltransferase 1; Lipin 2; Diacylglycerol O-acyltransferase 1 (Dgat1, Q9ERM3)

Metabolites
Clupanodonoyl-CoA; Coenzyme A; DG(14:1(9Z)/22:5(4Z,7Z,10Z,13Z,16Z)/0:0); Dihydroxyacetone phosphate; Glycerol 3-phosphate; Hydrogen Ion; LPA(14:1(9Z)/0:0); Myristoleoyl-CoA; NAD; NADH; Osbondoyl-CoA; PA(14:1(9Z)/22:5(4Z,7Z,10Z,13Z,16Z)); Phosphate; TG(14:1(9Z)/22:5(4Z,7Z,10Z,13Z,16Z)/22:5(7Z,10Z,13Z,16Z,19Z)); Water